Arginine and proline metabolism - Vibrio vulnificus CMCP6
KEGG pathway vvu00330
Organism: Vibrio vulnificus CMCP6 (Prokaryotes > Bacteria > other Gammaproteobacteria > Vibrio)
Projected from a reference pathway through KEGG orthologs, so not all of it need apply to this organism.
Class: Metabolism > Amino acid metabolism

Proline biosynthesis, glutamate => proline (module M00015, complete in this genome)
1) L-Glutamate => L-Glutamyl 5-phosphate. ATP + L-Glutamate <=> ADP + L-Glutamyl 5-phosphate (R00239, EC 2.7.2.11). Catalysed by glutamate 5-kinase: VV1_0326.
2) L-Glutamyl 5-phosphate => L-Glutamate 5-semialdehyde. L-Glutamate 5-semialdehyde + Orthophosphate + NADP+ <=> L-Glutamyl 5-phosphate + NADPH + H+ (R03313, EC 1.2.1.41). Catalysed by glutamate-5-semialdehyde dehydrogenase: VV1_0325.
3) L-Glutamate 5-semialdehyde <=> (S)-1-Pyrroline-5-carboxylate. L-Glutamate 5-semialdehyde <=> (S)-1-Pyrroline-5-carboxylate + H2O (R03314). Non-enzymatic.
4) (S)-1-Pyrroline-5-carboxylate <=> L-Proline. L-Proline + NADP+ <=> (S)-1-Pyrroline-5-carboxylate + NADPH + H+ (R01251, EC 1.5.1.2). Catalysed by pyrroline-5-carboxylate reductase: proC (VV1_1524).

Proline degradation, proline => glutamate (module M00970, complete in this genome)
1) L-Proline => (S)-1-Pyrroline-5-carboxylate. L-Proline + Quinone <=> (S)-1-Pyrroline-5-carboxylate + Hydroquinone (R01253, EC 1.5.5.2). Catalysed by RHH-type transcriptional regulator, proline utilization regulon repressor / proline dehydrogenase / delta 1-pyrroline-5-carboxylate dehydrogenase: VV2_1118.
2) (S)-1-Pyrroline-5-carboxylate <=> L-Glutamate 5-semialdehyde. L-Glutamate 5-semialdehyde <=> (S)-1-Pyrroline-5-carboxylate + H2O (R03314). Non-enzymatic.
3) L-Glutamate 5-semialdehyde => L-Glutamate. L-Glutamate 5-semialdehyde + NADP+ + H2O <=> L-Glutamate + NADPH + H+ (R13148, EC 1.2.1.88). Catalysed by RHH-type transcriptional regulator, proline utilization regulon repressor / proline dehydrogenase / delta 1-pyrroline-5-carboxylate dehydrogenase: VV2_1118.

Polyamine biosynthesis, arginine => agmatine => putrescine => spermidine (module M00133, partly present)
1) L-Arginine => Agmatine. L-Arginine <=> Agmatine + CO2 (R00566, EC 4.1.1.19). Catalysed by arginine decarboxylase: speA (VV1_2356).
2) Agmatine => Putrescine. Agmatine + H2O <=> Putrescine + Urea (R01157, EC 3.5.3.11). Catalysed by agmatinase: speB (VV1_2355).
3) New starting compound: S-Adenosyl-L-methionine => S-Adenosylmethioninamine. Reaction R00178. No gene is listed for this step.
4) S-Adenosylmethioninamine + Putrescine => Spermidine. S-Adenosylmethioninamine + Putrescine <=> 5'-Methylthioadenosine + Spermidine (R01920, EC 2.5.1.16). Catalysed by spermidine synthase: VV2_1635.

Arginine succinyltransferase pathway, arginine => glutamate (module M00879, partly present)
1) L-Arginine => N2-Succinyl-L-arginine. Succinyl-CoA + L-Arginine <=> CoA + N2-Succinyl-L-arginine (R00832, EC 2.3.1.109). Catalysed by arginine N-succinyltransferase: astA (VV1_1314).
2) N2-Succinyl-L-arginine => N2-Succinyl-L-ornithine. Reaction R04189. No gene is listed for this step.
3) N2-Succinyl-L-ornithine => N-Succinyl-L-glutamate 5-semialdehyde. Reaction R04217. No gene is listed for this step.
4) N-Succinyl-L-glutamate 5-semialdehyde => N-Succinyl-L-glutamate. N-Succinyl-L-glutamate 5-semialdehyde + NAD+ + H2O <=> N-Succinyl-L-glutamate + NADH + H+ (R05049, EC 1.2.1.71). Catalysed by succinylglutamic semialdehyde dehydrogenase: astD (VV1_1315).
5) N-Succinyl-L-glutamate => L-Glutamate. N-Succinyl-L-glutamate + H2O <=> L-Glutamate + Succinate (R00411, EC 3.5.1.96). Catalysed by succinylglutamate desuccinylase: VV1_2783.

Further reactions
- (S)-1-Pyrroline-5-carboxylate <=> L-Proline. L-Proline + NAD+ <=> (S)-1-Pyrroline-5-carboxylate + NADH + H+ (R01248, EC 1.5.1.2). Catalysed by pyrroline-5-carboxylate reductase: proC.
- L-Ornithine => Putrescine. L-Ornithine <=> Putrescine + CO2 (R00670, EC 4.1.1.17). Catalysed by ornithine decarboxylase: VV2_1235, VV2_1030.
- L-Aspartate 4-semialdehyde + Putrescine => Carboxyspermidine. Putrescine + L-Aspartate 4-semialdehyde + NADPH + H+ <=> Carboxyspermidine + H2O + NADP+ (R09079, EC 1.5.1.43). Catalysed by carboxynorspermidine synthase: VV1_3049.
- Carboxyspermidine => Spermidine. Carboxyspermidine <=> Spermidine + CO2 (R09081, EC 4.1.1.96). Catalysed by carboxynorspermidine decarboxylase: nspC (VV1_3048).
- Creatinine => N-Methylhydantoin. Creatinine + H2O <=> N-Methylhydantoin + Ammonia (R02922, EC 3.5.4.21). Catalysed by cytosine/creatinine deaminase: VV2_0789.
- L-Glutamate 5-semialdehyde => L-Glutamate. L-Glutamate 5-semialdehyde + NAD+ + H2O <=> L-Glutamate + NADH + H+ (R00245, EC 1.2.1.88). Catalysed by RHH-type transcriptional regulator, proline utilization regulon repressor / proline dehydrogenase / delta 1-pyrroline-5-carboxylate dehydrogenase: VV2_1118.
- (S)-1-Pyrroline-5-carboxylate => L-Glutamate. (S)-1-Pyrroline-5-carboxylate + NAD+ + 2 H2O <=> L-Glutamate + NADH + H+ (R00707, EC 1.2.1.88). Catalysed by RHH-type transcriptional regulator, proline utilization regulon repressor / proline dehydrogenase / delta 1-pyrroline-5-carboxylate dehydrogenase: VV2_1118.
- L-1-Pyrroline-3-hydroxy-5-carboxylate => Hydroxyproline. Hydroxyproline + NAD+ <=> L-1-Pyrroline-3-hydroxy-5-carboxylate + NADH + H+ (R03291, EC 1.5.1.2). Catalysed by pyrroline-5-carboxylate reductase: proC.
- L-1-Pyrroline-3-hydroxy-5-carboxylate => Hydroxyproline. Hydroxyproline + NADP+ <=> L-1-Pyrroline-3-hydroxy-5-carboxylate + NADPH + H+ (R03293, EC 1.5.1.2). Catalysed by pyrroline-5-carboxylate reductase: proC.
- L-4-Hydroxyglutamate semialdehyde => L-erythro-4-Hydroxyglutamate. L-erythro-4-Hydroxyglutamate + NADH + H+ <=> L-4-Hydroxyglutamate semialdehyde + NAD+ + H2O (R05051, EC 1.2.1.88). Catalysed by RHH-type transcriptional regulator, proline utilization regulon repressor / proline dehydrogenase / delta 1-pyrroline-5-carboxylate dehydrogenase: VV2_1118.
- L-erythro-4-Hydroxyglutamate => (4R)-4-Hydroxy-2-oxoglutarate. L-erythro-4-Hydroxyglutamate + 2-Oxoglutarate <=> (4R)-4-Hydroxy-2-oxoglutarate + L-Glutamate (R05052, EC 2.6.1.1). Catalysed by aspartate aminotransferase: VV2_0334.
- L-1-Pyrroline-3-hydroxy-5-carboxylate => L-erythro-4-Hydroxyglutamate. L-1-Pyrroline-3-hydroxy-5-carboxylate + NAD+ + 2 H2O <=> L-erythro-4-Hydroxyglutamate + NADH + H+ (R04444, EC 1.2.1.88). Catalysed by RHH-type transcriptional regulator, proline utilization regulon repressor / proline dehydrogenase / delta 1-pyrroline-5-carboxylate dehydrogenase: VV2_1118.
- L-1-Pyrroline-3-hydroxy-5-carboxylate => L-erythro-4-Hydroxyglutamate. L-1-Pyrroline-3-hydroxy-5-carboxylate + NADP+ + 2 H2O <=> L-erythro-4-Hydroxyglutamate + NADPH + H+ (R04445, EC 1.2.1.88). Catalysed by RHH-type transcriptional regulator, proline utilization regulon repressor / proline dehydrogenase / delta 1-pyrroline-5-carboxylate dehydrogenase: VV2_1118.
- 1,3-Diaminopropane + L-Aspartate 4-semialdehyde => Carboxynorspermidine. 1,3-Diaminopropane + L-Aspartate 4-semialdehyde + NADPH + H+ <=> Carboxynorspermidine + H2O + NADP+ (R09080, EC 1.5.1.43). Catalysed by carboxynorspermidine synthase: VV1_3049.
- Carboxynorspermidine => Norspermidine. Carboxynorspermidine <=> Norspermidine + CO2 (R09082, EC 4.1.1.96). Catalysed by carboxynorspermidine decarboxylase: nspC.

Modules complete in this genome
- Proline biosynthesis, glutamate => proline (M00015)
- Proline degradation, proline => glutamate (M00970)
